De Novo Triacylglycerol Biosynthesis TG(24:0/18:3(6Z,9Z,12Z)/22:5(4Z,7Z,10Z,13Z,16Z)) (SMP0153947)

Organism: Bos taurus
Category: Metabolite Pathway / Metabolic
Propagated by homology from SMP0020422

Description:
A triglyceride (TG, triacylglycerol, TAG, or triacylglyceride) is an ester derived from glycerol and three fatty acids. Triglycerides are the main constituents of body fat in humans and other animals, as well as vegetable fat. They are also present in the blood to enable the bidirectional transference of adipose fat and blood glucose from the liver, and are a major component of human skin oils. (Wikipedia) De novo biosynthesis of triglycerides is also known as the phosphatidic acid pathway, and it is mainly associated with the liver and adipose tissue. All membrane-localized enzymes are coloured dark green in the image. First, dihydroxyacetone phosphate (or glycerone phosphate) from glycolysis is used by the cytosolic enzyme glycerol-3-phosphate dehydrogenase [NAD(+)] to synthesize sn-glycerol 3-phosphate. Second, the mitochondrial outer membrane enzyme glycerol-3-phosphate acyltransferase esterifies an acyl-group to the sn-1 position of sn-glycerol 3-phosphate to form 1-acyl-sn-glycerol 3-phosphate (lysophosphatidic acid or LPA). The next three steps are localized to the endoplasmic reticulum membrane. The enzyme 1-acyl-sn-glycerol-3-phosphate acyltransferase converts LPA into phosphatidic acid (1,2-diacyl-sn-glycerol 3-phosphate) by esterifying an acyl-group to the sn-2 position of the glycerol backbone. Next, magnesium-dependent phosphatidate phosphatase catalyzes the conversion of phosphatidic acid into diacylglycerol. Last, the enzyme diacylglycerol O-acyltransferase synthesizes triacylglycerol from diacylglycerol and a fatty acyl-CoA.

Reactions among these elements:
1. Dihydroxyacetone phosphate + NADH => Glycerol 3-phosphate + NAD; catalyst: Glycerol-3-phosphate dehydrogenase [NAD(+)], cytoplasmic (GPD1)
2. Tetracosanoyl-CoA   + Glycerol 3-phosphate => Coenzyme A + LysoPA(24:0/0:0); catalyst: Glycerol-3-phosphate acyltransferase (GNPAT)
3. LysoPA(24:0/0:0) + γ-Linolenoyl-CoA => Coenzyme A + PA(24:0/18:3(6Z,9Z,12Z)); catalyst: 1-Acyl-sn-glycerol-3-phosphate acyltransferase
4. PA(24:0/18:3(6Z,9Z,12Z)) + Water => DG(24:0/18:3(6Z,9Z,12Z)/0:0) + Phosphate; catalyst: Phosphatidate phosphatase
5. DG(24:0/18:3(6Z,9Z,12Z)/0:0) + Osbondoyl-CoA => TG(24:0/18:3(6Z,9Z,12Z)/22:5(4Z,7Z,10Z,13Z,16Z)) + Coenzyme A; catalyst: Diacylglycerol O-acyltransferase

Proteins:
Glycerol-3-phosphate dehydrogenase [NAD(+)], cytoplasmic (GPD1, Q5EA88)

Metabolites:
Coenzyme A; DG(24:0/18:3(6Z,9Z,12Z)/0:0); Dihydroxyacetone phosphate; Glycerol 3-phosphate; Hydrogen Ion; LysoPA(24:0/0:0); NAD; NADH; Osbondoyl-CoA; PA(24:0/18:3(6Z,9Z,12Z)); Phosphate; Tetracosanoyl-CoA  ; TG(24:0/18:3(6Z,9Z,12Z)/22:5(4Z,7Z,10Z,13Z,16Z)); Water; γ-Linolenoyl-CoA

References:
PMID 16305752, PMID 16276094, PMID 11860120, PMID 19393038, PMID 11827942, PMID 12077321